One subsystem of filtered-Reactions.tbl (DriesClose/Validation-PaRMMoSaHN), a genome-scale metabolic model of an organism or community that the file does not name: 19 reactions and 2 genes.

1. Succinyl-CoA:acetyl-CoA C-acyltransferase, EC 2.3.1.9, 2.3.1.16
   CoA + 3-Oxoadipyl-CoA => Acetyl-CoA + Succinyl-CoA  (cytosol)
   Genes: BCPNCO_14705 or BCPNCO_19510
   KEGG R00829; MetaNetX MNXR94967

2. acetyl-CoA:propanoyl-CoA 2-C-acetyltransferase, EC 2.3.1.9, 2.3.1.16
   Acetyl-CoA + Propionyl-CoA <=> CoA + 2-Methylacetoacetyl-CoA  (cytosol)
   Genes: BCPNCO_14705 or BCPNCO_19510
   KEGG R00927; MetaNetX MNXR95195

3. butanoyl-CoA:acetyl-CoA C-butanoyltransferase, EC 2.3.1.9, 2.3.1.16
   Acetyl-CoA + Butyryl-CoA <=> CoA + 3-Oxohexanoyl-CoA  (cytosol)
   Genes: BCPNCO_14705 or BCPNCO_19510
   KEGG R01177; MetaNetX MNXR95196

4. Octanoyl-CoA:acetyl-CoA C-acyltransferase, EC 2.3.1.9, 2.3.1.16
   Acetyl-CoA + Octanoyl-CoA <=> CoA + 3-Oxodecanoyl-CoA  (cytosol)
   Genes: BCPNCO_14705 or BCPNCO_19510
   KEGG R03778; MetaNetX MNXR95198

5. myristoyl-CoA:acetylCoA C-myristoyltransferase, EC 2.3.1.9, 2.3.1.16
   Acetyl-CoA + Myristoyl-CoA <=> CoA + 3-Oxopalmitoyl-CoA  (cytosol)
   Genes: BCPNCO_14705 or BCPNCO_19510
   KEGG R03991; MetaNetX MNXR95203

6. Decanoyl-CoA:acetyl-CoA C-acyltransferase, EC 2.3.1.9, 2.3.1.16
   Acetyl-CoA + Decanoyl-CoA <=> CoA + 3-Oxododecanoyl-CoA  (cytosol)
   Genes: BCPNCO_14705 or BCPNCO_19510
   KEGG R04742; MetaNetX MNXR95200

7. Hexanoyl-CoA:acetyl-CoA C-acyltransferase, EC 2.3.1.9, 2.3.1.16
   Acetyl-CoA + Hexanoyl-CoA <=> CoA + 3-Oxooctanoyl-CoA  (cytosol)
   Genes: BCPNCO_14705 or BCPNCO_19510
   KEGG R04747; MetaNetX MNXR109092

8. rxn03796, EC 2.3.1.9, 2.3.1.16
   CoA + Benzoyl acetyl-CoA <=> H+ + Acetyl-CoA + Benzoyl-CoA  (cytosol)
   Genes: BCPNCO_14705 or BCPNCO_19510
   KEGG R05506; MetaNetX MNXR109642

9. Acyl-CoA:acetyl-CoA C-acyltransferase, EC 2.3.1.9, 2.3.1.16
   Acetyl-CoA + Acyl-CoA <=> CoA + 3-Oxoacyl-CoA  (cytosol)
   Genes: BCPNCO_14705 or BCPNCO_19510
   KEGG R00391; MetaNetX MNXR100928

10. Lauroyl-CoA:acetyl-CoA C-acyltransferase, EC 2.3.1.9, 2.3.1.16
   Acetyl-CoA + Lauroyl-CoA <=> CoA + 3-Oxotetradecanoyl-CoA  (cytosol)
   Genes: BCPNCO_14705 or BCPNCO_19510
   KEGG R03858; MetaNetX MNXR95201

11. rxn07681, EC 2.3.1.9, 2.3.1.16
   Acetyl-CoA + OPC6-CoA <=> CoA + 3-Oxo-OPC8-CoA  (cytosol)
   Genes: BCPNCO_14705 or BCPNCO_19510
   KEGG R07891; MetaNetX MNXR111474

12. rxn07685, EC 2.3.1.9, 2.3.1.16
   Acetyl-CoA + OPC4-CoA <=> CoA + 3-Oxo-OPC6-CoA  (cytosol)
   Genes: BCPNCO_14705 or BCPNCO_19510
   KEGG R07895; MetaNetX MNXR111478

13. rxn07689, EC 2.3.1.9, 2.3.1.16
   Acetyl-CoA + (+)-7-Isojasmonic acid CoA <=> CoA + 3-Oxo-OPC4-CoA  (cytosol)
   Genes: BCPNCO_14705 or BCPNCO_19510
   KEGG R07899; MetaNetX MNXR111482

14. rxn07727, EC 2.3.1.9, 2.3.1.16
   Acetyl-CoA + (4Z,7Z,10Z,13Z,16Z,19Z)-Docosahexaenoyl-CoA <=> CoA + (6Z,9Z,12Z,15Z,18Z,21Z)-3-Oxotetracosahexa-6,9,12,15,18,21-enoyl-CoA  (cytosol)
   Genes: BCPNCO_14705 or BCPNCO_19510
   KEGG R07937; MetaNetX MNXR111520

15. rxn07743, EC 2.3.1.9, 2.3.1.16
   Acetyl-CoA + (4Z,7Z,10Z,13Z,16Z)-Docosapentaenoyl-CoA <=> CoA + (6Z,9Z,12Z,15Z,18Z)-3-Oxotetracosapenta-6,9,12,15,18-enoyl-CoA  (cytosol)
   Genes: BCPNCO_14705 or BCPNCO_19510
   KEGG R07953; MetaNetX MNXR111536

16. 7-methyl-3-oxo-6-octenoyl-CoA:acetyl-CoA C-acyltransferase, EC 2.3.1.9, 2.3.1.16
   CoA + 7-Methyl-3-oxo-6-octenoyl-CoA <=> Acetyl-CoA + 5-Methylhex-4-enoyl-CoA  (cytosol)
   Genes: BCPNCO_14705 or BCPNCO_19510
   KEGG R08091; MetaNetX MNXR111670

17. 3-methylcrotonyl-CoA:acetyl-CoA C-acyltransferase, EC 2.3.1.9, 2.3.1.16
   CoA + 5-Methyl-3-oxo-4-hexenoyl-CoA <=> H+ + Acetyl-CoA + Dimethylacryloyl-CoA  (cytosol)
   Genes: BCPNCO_14705 or BCPNCO_19510
   KEGG R08095; MetaNetX MNXR111674

18. acetyl-CoA C-acyltransferase, putative / 3-ketoacyl-CoA thiolase, putative, EC 2.3.1.9, 2.3.1.16
   CoA + 3alpha,7alpha-Dihydroxy-5beta-24-oxocholestanoyl-CoA => Propionyl-CoA + Chenodeoxyglycocholoyl-CoA  (cytosol)
   Genes: BCPNCO_14705 or BCPNCO_19510

19. 3-ketoacyl-CoA thiolase, EC 2.3.1.9, 2.3.1.16
   CoA + 3-Oxostearoyl-CoA => H+ + Acetyl-CoA + Palmitoyl-CoA  (cytosol)
   Genes: BCPNCO_14705 or BCPNCO_19510

Subsystem: androstenedione degradation II (anaerobic)